# Metabolic pathways - Solanum lycopersicum (tomato) (part 8 of 13)
KEGG pathway sly01100
Organism: Solanum lycopersicum (tomato) (Eukaryotes > Plants > Eudicots > Nightshade family)
Derived from the reference map by orthology, which does not show that the pathway is active here.

Further reactions
* L-Arogenate <=> L-Tyrosine. L-Arogenate + NADP+ <=> L-Tyrosine + CO2 + NADPH + H+ (R00733, EC 1.3.1.78). Catalysed by arogenate dehydrogenase (NADP+), plant: 101259263, 101259361, 101264432.
* alpha-D-Glucose 6-phosphate <=> D-Glucose 1-phosphate. D-Glucose 1-phosphate <=> alpha-D-Glucose 6-phosphate (R00959, EC 5.4.2.2). Catalysed by phosphoglucomutase: 101267287, 101267885.
* Phosphatidyl-N-methylethanolamine <=> Phosphatidyl-N-dimethylethanolamine. S-Adenosyl-L-methionine + Phosphatidyl-N-methylethanolamine <=> S-Adenosyl-L-homocysteine + Phosphatidyl-N-dimethylethanolamine (R03424, EC 2.1.1.71). Catalysed by phosphatidyl-N-methylethanolamine N-methyltransferase: 101257780.
* Phosphatidyl-N-dimethylethanolamine <=> Phosphatidylcholine. S-Adenosyl-L-methionine + Phosphatidyl-N-dimethylethanolamine <=> S-Adenosyl-L-homocysteine + Phosphatidylcholine (R01320, EC 2.1.1.71). Catalysed by phosphatidyl-N-methylethanolamine N-methyltransferase: 101257780.
* L-Glutamate 5-semialdehyde <=> L-Glutamate. L-Glutamate 5-semialdehyde + NADP+ + H2O <=> L-Glutamate + NADPH + H+ (R13148, EC 1.2.1.88). Catalysed by 1-pyrroline-5-carboxylate dehydrogenase: ADH12A1 (101250515).
* N-Acetyl-D-glucosamine <=> N-Acetyl-D-glucosamine 6-phosphate. ATP + N-Acetyl-D-glucosamine <=> ADP + N-Acetyl-D-glucosamine 6-phosphate (R01201, EC 2.7.1.59). Catalysed by N-acetylglucosamine kinase: 101249937, 101266574.
* D-Mannose <=> D-Mannose 6-phosphate. ATP + D-Mannose <=> ADP + D-Mannose 6-phosphate (R01326, EC 2.7.1.1). Catalysed by hexokinase: 101249034, 101256649, Hxk2, hxk1, HXK3, HXK4.
* Lactosylceramide <=> Globotriaosylceramide. UDP-D-galactose + Lactosylceramide <=> UDP + Globotriaosylceramide (R05960, EC 2.4.1.228). Catalysed by lactosylceramide 4-alpha-galactosyltransferase: 101250644, 101265092, 101267735.
* UDP-glucuronate <=> UDP-D-galacturonate (R01385, EC 5.1.3.6). Catalysed by UDP-glucuronate 4-epimerase: 101245594, 101247369, 101249858, 101250671, 101251855, 101256973, 101257677, 101265133, 101266358.
* Hexadecanoic acid <=> Palmitoyl-CoA. ATP + Hexadecanoic acid + CoA <=> AMP + Palmitoyl-CoA + Diphosphate (R01280, EC 6.2.1.3). Catalysed by long-chain-fatty-acid---CoA ligase: 101244443, 101246288, 101246995, 101249020, 101255032, 101255334, 101257097, 101259176, 101259379, 101262955, 101264646, 101268145.
* Ubiquinone + NADH + H+ => Ubiquinol + NAD+. Ubiquinone + NADH + H+ + 4 H+ <=> Ubiquinol + NAD+ + 4 H+ (R11945, EC 7.1.1.2). Catalysed by NADH-ubiquinone oxidoreductase chain 1: 101256862, 112941454; NADH-ubiquinone oxidoreductase chain 3: 138339383, nad3 (34678261); NADH-ubiquinone oxidoreductase chain 4: nad4 (34678311); NADH-ubiquinone oxidoreductase chain 4L: nad4L (34678266); NADH-ubiquinone oxidoreductase chain 5: 112940610; NADH-ubiquinone oxidoreductase chain 6: nad6 (34678309); NADH dehydrogenase (ubiquinone) Fe-S protein 1: 101263481; NADH dehydrogenase (ubiquinone) Fe-S protein 2: nad7 (34678316); NADH dehydrogenase (ubiquinone) Fe-S protein 3: nad9 (34678297); NADH dehydrogenase (ubiquinone) Fe-S protein 7: 101248942; NADH dehydrogenase (ubiquinone) Fe-S protein 8: 101257611, 101267068; NADH dehydrogenase (ubiquinone) flavoprotein 1: 101268050; NADH dehydrogenase (ubiquinone) flavoprotein 2: 101244117; NAD(P)H-quinone oxidoreductase subunit 1: ndhA (3950452); NAD(P)H-quinone oxidoreductase subunit 2: ndhB (3950395), ndhB (3950469); NAD(P)H-quinone oxidoreductase subunit 3: ndhC (3950424); NAD(P)H-quinone oxidoreductase subunit 4: 138342211, ndhD (3950410); NAD(P)H-quinone oxidoreductase subunit 4L: ndhE (3950380); NAD(P)H-quinone oxidoreductase subunit 5: ndhF (3950404); NAD(P)H-quinone oxidoreductase subunit 6: ndhG (3950402); NAD(P)H-quinone oxidoreductase subunit H: ndhH (3950453); NAD(P)H-quinone oxidoreductase subunit I: ndhI (3950451); NAD(P)H-quinone oxidoreductase subunit J: ndhJ (3950480); NAD(P)H-quinone oxidoreductase subunit K: ndhK (3950396).
* Ubiquinone + Succinate <=> Ubiquinol + Fumarate (R13223, EC 1.3.5.1). Catalysed by succinate dehydrogenase (ubiquinone) flavoprotein subunit: 101256641; succinate dehydrogenase (ubiquinone) iron-sulfur subunit: 100736507, 101252979, 101253277.
* D-Ribose 5-phosphate <=> 5-Phospho-alpha-D-ribose 1-diphosphate. ATP + D-Ribose 5-phosphate <=> AMP + 5-Phospho-alpha-D-ribose 1-diphosphate (R01049, EC 2.7.6.1). Catalysed by ribose-phosphate pyrophosphokinase: 101244195, 101262942, 101263060.
* (Glc)3 (GlcNAc)2 (Man)9 (PP-Dol)1 + Protein asparagine <=> Dolichyl diphosphate + (Glc)3 (GlcNAc)2 (Man)9 (Asn)1. Protein asparagine + G00008 <=> Dolichyl diphosphate + G00009 (R05976, EC 2.4.99.18). Catalysed by dolichyl-diphosphooligosaccharide---protein glycosyltransferase: 101256652, 101259924; dolichyl-diphosphooligosaccharide---protein glycosyltransferase subunit 1 (ribophorin I): 101250991, 101264927; dolichyl-diphosphooligosaccharide---protein glycosyltransferase subunit 2 (ribophorin II): 101252001, 101265028; dolichyl-diphosphooligosaccharide---protein glycosyltransferase subunit DAD1/OST2: DAD1 (543753); dolichyl-diphosphooligosaccharide---protein glycosyltransferase subunit DDOST/WBP1: 101245405.
* ADP + Orthophosphate <=> ATP + H2O. ATP + H2O <=> ADP + Orthophosphate (R00086, EC 3.6.1.15, 3.6.1.5). Catalysed by apyrase: 101268182; nucleoside-triphosphatase: 101263792; apyrase: 101249402, 101250072, 101252471, 101258050, 101262543, 109119465.
* Plastoquinol + Oxidized plastocyanin => Plastoquinone + Reduced plastocyanin. Plastoquinol + 2 Oxidized plastocyanin + 2 H+ <=> Plastoquinone + 2 Reduced plastocyanin + 4 H+ (R03817, EC 7.1.1.6). Catalysed by cytochrome b6-f complex iron-sulfur subunit: 101243864.
* Plastoquinone + H2O => Plastoquinol + Oxygen. 2 H2O + 2 Plastoquinone + 4 hn <=> Oxygen + 2 Plastoquinol (R09503, EC 1.10.3.9). Catalysed by photosystem II P680 reaction center D1 protein: psbA (3950408); photosystem II P680 reaction center D2 protein: psbD (3950483).
* Reduced plastocyanin + Oxidized ferredoxin => Oxidized plastocyanin + Reduced ferredoxin. Reduced plastocyanin + Oxidized ferredoxin + hn <=> Oxidized plastocyanin + Reduced ferredoxin (R09542, EC 1.97.1.12). Catalysed by photosystem I P700 chlorophyll a apoprotein A1: psaA (3950484); photosystem I P700 chlorophyll a apoprotein A2: psaB (3950392); photosystem I iron-sulfur center: psaC (3950411).
* D-Ribose 5-phosphate + D-Glyceraldehyde 3-phosphate + L-Glutamine <=> Pyridoxal phosphate. D-Ribose 5-phosphate + D-Glyceraldehyde 3-phosphate + L-Glutamine <=> Pyridoxal phosphate + L-Glutamate + 3 H2O + Orthophosphate (R10089, EC 4.3.3.6). Catalysed by pyridoxal 5'-phosphate synthase pdxS subunit: 101251664, 101257782; pyridoxal 5'-phosphate synthase pdxT subunit: 101254971.
* L-Lysine <=> N6-(L-1,3-Dicarboxypropyl)-L-lysine. N6-(L-1,3-Dicarboxypropyl)-L-lysine + NADP+ + H2O <=> L-Lysine + 2-Oxoglutarate + NADPH + H+ (R00716, EC 1.5.1.8). Catalysed by alpha-aminoadipic semialdehyde synthase: 101261722.
* N6-(L-1,3-Dicarboxypropyl)-L-lysine <=> L-2-Aminoadipate 6-semialdehyde. N6-(L-1,3-Dicarboxypropyl)-L-lysine + NAD+ + H2O <=> L-Glutamate + L-2-Aminoadipate 6-semialdehyde + NADH + H+ (R02313, EC 1.5.1.9). Catalysed by alpha-aminoadipic semialdehyde synthase: 101261722.
* L-2-Aminoadipate 6-semialdehyde <=> L-2-Aminoadipate. L-2-Aminoadipate 6-semialdehyde + NAD+ + H2O <=> L-2-Aminoadipate + NADH + H+ (R03102, EC 1.2.1.31). Catalysed by aldehyde dehydrogenase family 7 member A1: 101252968.
* L-2-Aminoadipate 6-semialdehyde <=> L-2-Aminoadipate. L-2-Aminoadipate 6-semialdehyde + NADP+ + H2O <=> L-2-Aminoadipate + NADPH + H+ (R03103, EC 1.2.1.31). Catalysed by aldehyde dehydrogenase family 7 member A1: 101252968.
* 2-Oxoadipate <=> Glutaryl-CoA. 2-Oxoadipate + CoA + NAD+ <=> Glutaryl-CoA + CO2 + NADH + H+ (R01933, EC 1.2.1.-). Catalysed by dihydrolipoyl dehydrogenase: 101245293, 101245444, 101246429, 544237; 2-oxoglutarate dehydrogenase E2 component (dihydrolipoamide succinyltransferase): alpha-kGDH, 101268590.
* Malonyl-[acyl-carrier protein] + Hexadecanoyl-[acp] <=> 3-Oxostearoyl-[acp]. Hexadecanoyl-[acp] + Malonyl-[acyl-carrier protein] <=> 3-Oxostearoyl-[acp] + Acyl-carrier protein + CO2 (R07762, EC 2.3.1.179). Catalysed by 3-oxoacyl-[acyl-carrier-protein] synthase II: 101245377, 101251311, 101253863, 101256463, 101264039, 101264230, 101267959.
* 3-Oxostearoyl-[acp] <=> (3R)-3-Hydroxyoctadecanoyl-[acyl-carrier protein]. 3-Oxostearoyl-[acp] + NADPH + H+ <=> (3R)-3-Hydroxyoctadecanoyl-[acyl-carrier protein] + NADP+ (R07763, EC 1.1.1.100). Catalysed by 3-oxoacyl-[acyl-carrier protein] reductase: 101249180, 101249464, 101255205, 101260342, 101264311, 109118694.
* (3R)-3-Hydroxyoctadecanoyl-[acyl-carrier protein] <=> (2E)-Octadecenoyl-[acp]. (3R)-3-Hydroxyoctadecanoyl-[acyl-carrier protein] <=> (2E)-Octadecenoyl-[acp] + H2O (R07764, EC 2.3.1.-, 4.2.1.-). Catalysed by 3-hydroxyacyl-[acyl-carrier-protein] dehydratase: 101266461.
* (2E)-Octadecenoyl-[acp] <=> Octadecanoyl-[acyl-carrier protein]. (2E)-Octadecenoyl-[acp] + NADH + H+ <=> Octadecanoyl-[acyl-carrier protein] + NAD+ (R07765, EC 1.3.1.9). Catalysed by enoyl-[acyl-carrier protein] reductase I: 101248511, 101252237.
* Octadecanoyl-[acyl-carrier protein] <=> Octadecanoic acid. Octadecanoyl-[acyl-carrier protein] + H2O <=> Acyl-carrier protein + Octadecanoic acid (R08163, EC 3.1.2.14). Catalysed by fatty acyl-ACP thioesterase A: 101249278.
* Octanoyl-[acp] <=> Octanoic acid. Octanoyl-[acp] + H2O <=> Acyl-carrier protein + Octanoic acid (R08157, EC 3.1.2.21). Catalysed by fatty acyl-ACP thioesterase B: 101245130, 101261397.
* Decanoyl-[acp] <=> Decanoic acid. Decanoyl-[acp] + H2O <=> Acyl-carrier protein + Decanoic acid (R08158, EC 3.1.2.21). Catalysed by fatty acyl-ACP thioesterase B: 101245130, 101261397.
* Tetradecanoyl-[acp] <=> Tetradecanoic acid. Tetradecanoyl-[acp] + H2O <=> Acyl-carrier protein + Tetradecanoic acid (R08159, EC 3.1.2.14). Catalysed by fatty acyl-ACP thioesterase B: 101245130, 101261397.
* Hexadecanoyl-[acp] <=> Hexadecanoic acid. Hexadecanoyl-[acp] + H2O <=> Acyl-carrier protein + Hexadecanoic acid (R01706, EC 3.1.2.14). Catalysed by fatty acyl-ACP thioesterase B: 101245130, 101261397.
* Hexadecanoic acid <=> Palmitoyl-CoA. Palmitoyl-CoA + H2O <=> CoA + Hexadecanoic acid (R01274, EC 3.1.2.2, 3.1.2.22). Catalysed by acyl-coenzyme A thioesterase 1/2/4: 101251817, 101252120; palmitoyl-protein thioesterase: 101253613, 101260474, 101264960.
* Palmitoyl-CoA + Retinol <=> CoA + Retinyl palmitate (R02367, EC 2.3.1.76). Catalysed by diacylglycerol O-acyltransferase 1: 101245821, 101264840.
* Retinol <=> Retinal. Retinol + NAD+ <=> Retinal + NADH + H+ (R02124, EC 1.1.1.1). Catalysed by alcohol dehydrogenase: 101249371, 101260960; S-(hydroxymethyl)glutathione dehydrogenase / alcohol dehydrogenase: ADH3 (100750249), 101244075, 101244369, 101245918, 101246511, 101251366, adh3a (101252984), adh3b (101253280).
* Links beta-Carotene and Zeaxanthin. beta-Carotene + 4 Reduced ferredoxin + 2 H+ + 2 Oxygen <=> Zeaxanthin + 4 Oxidized ferredoxin + 2 H2O (R09747, EC 1.14.15.24). Catalysed by beta-carotene 3-hydroxylase: CrtR-b1, CrtR-b2.
* Links Retinol and Retinyl ester. Acyl-CoA + Retinol <=> CoA + Retinyl ester (R02366, EC 2.3.1.76). Catalysed by diacylglycerol O-acyltransferase 1: 101245821, 101264840.
* 11-cis-Retinol <=> 11-cis-Retinyl palmitate. Palmitoyl-CoA + 11-cis-Retinol <=> CoA + 11-cis-Retinyl palmitate (R08381, EC 2.3.1.76). Catalysed by diacylglycerol O-acyltransferase 1: 101245821, 101264840.
* Retinol <=> Retinal. Retinol + NADP+ <=> Retinal + NADPH + H+ (R08379, EC 1.1.1.300). Catalysed by dehydrogenase/reductase SDR family member 4: 101264111; retinol dehydrogenase 12: 101258297.
* Hexadecanoic acid <=> 16-Hydroxypalmitate. Hexadecanoic acid + [Reduced NADPH---hemoprotein reductase] + Oxygen <=> 16-Hydroxypalmitate + [Oxidized NADPH---hemoprotein reductase] + H2O (R09451, EC 1.14.14.80, 1.14.-.-). Catalysed by fatty acid omega-hydroxylase: 101262353; long-chain fatty acid omega-monooxygenase: 101247053.
* CoA <=> Acyl-carrier protein. CoA + Apo-[acyl-carrier protein] <=> Adenosine 3',5'-bisphosphate + Acyl-carrier protein (R01625, EC 2.7.8.-). Catalysed by 4'-phosphopantetheinyl transferase: 101246107, 101250620.
* Pantetheine 4'-phosphate <=> Dephospho-CoA. Dephospho-CoA + H2O <=> Pantetheine 4'-phosphate + AMP (R03036, EC 3.6.1.9). Catalysed by ectonucleotide pyrophosphatase/phosphodiesterase family member 1/3: 101247040.
* Hexadecanoyl-[acp] <=> Hexadecenoyl-[acyl-carrier protein]. Hexadecanoyl-[acp] + 2 Reduced ferredoxin + Oxygen + 2 H+ <=> Hexadecenoyl-[acyl-carrier protein] + 2 Oxidized ferredoxin + 2 H2O (R08161, EC 1.14.19.2). Catalysed by acyl-[acyl-carrier protein] desaturase: 101245370, 101245664, 101246830, 101250561, 101257379, 101266607.
* Hexadecenoyl-[acyl-carrier protein] <=> (9Z)-Hexadecenoic acid. Hexadecenoyl-[acyl-carrier protein] + H2O <=> Acyl-carrier protein + (9Z)-Hexadecenoic acid (R08162, EC 3.1.2.14). Catalysed by fatty acyl-ACP thioesterase A: 101249278.
* Acetyl-CoA <=> Malonyl-CoA. Malonyl-CoA <=> Acetyl-CoA + CO2 (R00233, EC 4.1.1.9). Catalysed by malonyl-CoA decarboxylase: 101255253.
* Malonyl-CoA <=> Very-long-chain 3-oxoacyl-CoA. Very-long-chain acyl-CoA + Malonyl-CoA <=> Very-long-chain 3-oxoacyl-CoA + CO2 + CoA (R10825, EC 2.3.1.199). Catalysed by 3-ketoacyl-CoA synthase: 101244691, CER6 (101245220), 101246151, 101250807, 101252583, 101252875, 101255567, 101256387, 101257332, 101258036, 101260109, 101260402, 101262214, 101262858, 101263606, 101266659, 101267160, 101268230, 101268257, 101268510, 101268746.
* Acetoacetyl-CoA <=> (S)-3-Hydroxybutanoyl-CoA. (S)-3-Hydroxybutanoyl-CoA + NADP+ <=> Acetoacetyl-CoA + NADPH + H+ (R01976, EC 1.1.1.157). Catalysed by 3-hydroxybutyryl-CoA dehydrogenase: 101257879.
* beta-Sitosterol <=> Stigmasterol. beta-Sitosterol + NADPH + H+ + Oxygen <=> Stigmasterol + NADP+ + 2 H2O (R07489, EC 1.14.19.41). Catalysed by sterol 22-desaturase: CYP710A11 (100136886).
* Episterol <=> 5,7,24(28)-Ergostatrienol. Episterol + 2 Ferrocytochrome b5 + Oxygen + 2 H+ <=> 5,7,24(28)-Ergostatrienol + 2 Ferricytochrome b5 + 2 H2O (R07505). Catalysed by Delta7-sterol 5-desaturase: 101256156, C5-SD.
* 24-Methylenecholesterol <=> 24-epi-Campesterol. 24-Methylenecholesterol + NADPH + H+ <=> 24-epi-Campesterol + NADP+ (R11096, EC 1.3.1.-). Catalysed by Delta24-sterol reductase: SSR2, SlSSR1.
* 24-epi-Campesterol <=> Brassicasterol. 24-epi-Campesterol + NADPH + H+ + Oxygen <=> Brassicasterol + NADP+ + 2 H2O (R11097, EC 1.14.19.41). Catalysed by sterol 22-desaturase: CYP710A11.
* Carnosine <=> beta-Alanyl-N(pi)-methyl-L-histidine. S-Adenosyl-L-methionine + Carnosine <=> S-Adenosyl-L-homocysteine + beta-Alanyl-N(pi)-methyl-L-histidine (R02144, EC 2.1.1.22). Catalysed by carnosine N-methyltransferase: 101266222.
* Methylmalonate <=> (R)-Methylmalonyl-CoA. Methylmalonate + CoA + ATP <=> (R)-Methylmalonyl-CoA + AMP + Diphosphate (R03383, EC 6.2.1.-). Catalysed by malonyl-CoA/methylmalonyl-CoA synthetase: 101245036.
* Propanoyl-CoA <=> 2-Methylacetoacetyl-CoA. Propanoyl-CoA + Acetyl-CoA <=> CoA + 2-Methylacetoacetyl-CoA (R00927, EC 2.3.1.16). Catalysed by acetyl-CoA acyltransferase 1: ACAT5, ACAT4.
* Propanoyl-CoA <=> Enzyme N6-(S-propyldihydrolipoyl)lysine. Propanoyl-CoA + Enzyme N6-(dihydrolipoyl)lysine <=> CoA + Enzyme N6-(S-propyldihydrolipoyl)lysine (R10998, EC 2.3.1.168). Catalysed by 2-oxoisovalerate dehydrogenase E2 component (dihydrolipoyl transacylase): 101258692.
* L-Glutamate <=> L-Glutamine. L-Glutamine + H2O <=> L-Glutamate + Ammonia (R00256, EC 6.3.5.5). Catalysed by carbamoyl-phosphate synthase large subunit: 101259343; carbamoyl-phosphate synthase small subunit: 101258052.
* 2-Oxoglutaramate <=> 2-Oxoglutarate. 2-Oxoglutaramate + H2O <=> 2-Oxoglutarate + Ammonia (R00269, EC 3.5.1.3). Catalysed by omega-amidase: 101246455, 101257275, 101257877.
* 2-Oxoglutarate <=> L-Glutamate. 2 L-Glutamate + NAD+ <=> L-Glutamine + 2-Oxoglutarate + NADH + H+ (R00093, EC 1.4.1.14). Catalysed by glutamate synthase (NADH): 101254281.
* L-Glutamate <=> (S)-1-Pyrroline-5-carboxylate. (S)-1-Pyrroline-5-carboxylate + NAD+ + 2 H2O <=> L-Glutamate + NADH + H+ (R00707, EC 1.2.1.88). Catalysed by 1-pyrroline-5-carboxylate dehydrogenase: ADH12A1.
* 2-Oxoglutarate <=> L-Glutamate. L-Glutamate + NAD+ + H2O <=> 2-Oxoglutarate + Ammonia + NADH + H+ (R00243, EC 1.4.1.3). Catalysed by glutamate dehydrogenase (NAD(P)+): 101244081, 101246116, 101252088, gdh1.
* Glyoxylate <=> Glycolate. Glycolate + NADP+ <=> Glyoxylate + NADPH + H+ (R00465, EC 1.1.1.79). Catalysed by glyoxylate/hydroxypyruvate reductase: 101243827, 101251910; glyoxylate/succinic semialdehyde reductase: SSR1, SSR2.
* (4R)-4-Hydroxy-2-oxoglutarate <=> L-erythro-4-Hydroxyglutamate. L-erythro-4-Hydroxyglutamate + 2-Oxoglutarate <=> (4R)-4-Hydroxy-2-oxoglutarate + L-Glutamate (R05052, EC 2.6.1.1). Catalysed by aspartate aminotransferase, chloroplastic: 101261642; aspartate aminotransferase, cytoplasmic: 101244012, 101260072; aspartate aminotransferase, mitochondrial: 101244094, 101264873.
* L-erythro-4-Hydroxyglutamate <=> L-1-Pyrroline-3-hydroxy-5-carboxylate. L-1-Pyrroline-3-hydroxy-5-carboxylate + NAD+ + 2 H2O <=> L-erythro-4-Hydroxyglutamate + NADH + H+ (R04444, EC 1.2.1.88). Catalysed by 1-pyrroline-5-carboxylate dehydrogenase: ADH12A1.
* L-erythro-4-Hydroxyglutamate <=> L-1-Pyrroline-3-hydroxy-5-carboxylate. L-1-Pyrroline-3-hydroxy-5-carboxylate + NADP+ + 2 H2O <=> L-erythro-4-Hydroxyglutamate + NADPH + H+ (R04445, EC 1.2.1.88). Catalysed by 1-pyrroline-5-carboxylate dehydrogenase: ADH12A1.
* L-erythro-4-Hydroxyglutamate <=> L-4-Hydroxyglutamate semialdehyde. L-erythro-4-Hydroxyglutamate + NADH + H+ <=> L-4-Hydroxyglutamate semialdehyde + NAD+ + H2O (R05051, EC 1.2.1.88). Catalysed by 1-pyrroline-5-carboxylate dehydrogenase: ADH12A1.
* L-Serine + Glyoxylate <=> Glycine + Hydroxypyruvate. L-Serine + Pyruvate <=> Hydroxypyruvate + L-Alanine (R00585, EC 2.6.1.51). Catalysed by alanine-glyoxylate transaminase / serine-glyoxylate transaminase / serine-pyruvate transaminase: 101055519.
* Pyridoxine <=> Pyridoxine phosphate. ATP + Pyridoxine <=> ADP + Pyridoxine phosphate (R01909, EC 2.7.1.35). Catalysed by pyridoxine kinase: 101259693.
* Pyridoxine <=> Pyridoxine phosphate. Pyridoxine + Orthophosphate <=> Pyridoxine phosphate + H2O (R01911, EC 3.1.3.74). Catalysed by pyridoxal phosphate phosphatase PHOSPHO2: 101246036, psi14C (101259946), psi14B (543790), psi14A (544179).
* Glycine <=> L-Threonine. L-Threonine <=> Glycine + Acetaldehyde (R00751, EC 4.1.2.48). Catalysed by threonine aldolase: 101247807.
* Hydrogen cyanide + L-Cysteine <=> 3-Cyano-L-alanine. L-Cysteine + Hydrogen cyanide <=> Hydrogen sulfide + 3-Cyano-L-alanine (R03524, EC 4.4.1.9). Catalysed by L-3-cyanoalanine synthase/ cysteine synthase: 101253940, 101255033.
* 3-Cyano-L-alanine <=> L-Aspartate. 3-Cyano-L-alanine + 2 H2O <=> L-Aspartate + Ammonia (R00486, EC 3.5.5.4). Catalysed by beta-cyano-L-alanine hydratase/nitrilase: 101266793.
* Acetate <=> Acetyl adenylate. ATP + Acetate <=> Diphosphate + Acetyl adenylate (R00316, EC 6.2.1.1). Catalysed by acetyl-CoA synthetase: 101256234, 101264442; acetate/butyrate---CoA ligase: 101259973, 101265715.
* Acetyl adenylate <=> Acetyl-CoA. Acetyl adenylate + CoA <=> AMP + Acetyl-CoA (R00236, EC 6.2.1.1). Catalysed by acetyl-CoA synthetase: 101256234, 101264442; acetate/butyrate---CoA ligase: 101259973, 101265715.
* Acetaldehyde <=> Acetate. Acetaldehyde + NAD+ + H2O <=> Acetate + NADH + H+ (R00710, EC 1.2.1.3). Catalysed by aldehyde dehydrogenase (NAD+): 101247085, ALDH2B7a, 101250474, ADH2B7d, 101257095, ALD3H1, ADH3F1a, 104645747, 112940646; aldehyde dehydrogenase family 7 member A1: 101252968.
* (R)-Lactate <=> Methylglyoxal. (R)-Lactate <=> Methylglyoxal + H2O (R09796, EC 4.2.1.130). Catalysed by D-lactate dehydratase: 101263864.
* Pyruvate <=> (R)-Lactate. (R)-Lactate + 2 Ferricytochrome c <=> Pyruvate + 2 Ferrocytochrome c + 2 H+ (R00197, EC 1.1.2.4). Catalysed by D-lactate dehydrogenase (cytochrome): 101260691.
* Acetyl phosphate <=> Acetate. Acetyl phosphate + H2O <=> Acetate + Orthophosphate (R00317, EC 3.6.1.7). Catalysed by acylphosphatase: 101262949.
* Pyruvate <=> Acetyl-CoA. Pyruvate + CoA + NAD+ <=> Acetyl-CoA + CO2 + NADH + H+ (R00209, EC 1.2.1.104). Catalysed by pyruvate dehydrogenase E1 component subunit alpha: 101256355, 101256654, 101258551, 543639; pyruvate dehydrogenase E1 component subunit beta: 101248181, 101252977, 101254693, 101266731, 101268205; dihydrolipoyl dehydrogenase: 101245293, 101245444, 101246429, 544237; pyruvate dehydrogenase E2 component (dihydrolipoyllysine-residue acetyltransferase): 101244498, 101257033, 101257857, 101264480.
* Pyruvate <=> (S)-Lactate. (S)-Lactate + NAD+ <=> Pyruvate + NADH + H+ (R00703, EC 1.1.1.27). Catalysed by L-lactate dehydrogenase: ldh1 (101252012), ldh2 (101263923).
* Pyruvate <=> L-Cysteine. L-Cysteine + H2O <=> Hydrogen sulfide + Pyruvate + Ammonia (R00782, EC 4.4.1.13, 4.4.1.28). Catalysed by cysteine-S-conjugate beta-lyase: 101265082; L-cysteine desulfhydrase: 101258894, 101267603.
* L-Cystine <=> Thiocysteine. L-Cystine + H2O <=> Pyruvate + Ammonia + Thiocysteine (R02408, EC 4.4.1.13). Catalysed by cysteine-S-conjugate beta-lyase: 101265082.
* L-Cysteate <=> 3-Sulfopyruvate. L-Cysteate + 2-Oxoglutarate <=> 3-Sulfopyruvate + L-Glutamate (R02433, EC 2.6.1.1). Catalysed by aspartate aminotransferase, chloroplastic: 101261642; aspartate aminotransferase, cytoplasmic: 101244012, 101260072; aspartate aminotransferase, mitochondrial: 101244094, 101264873.
* Pyruvate <=> Mercaptopyruvate. Mercaptopyruvate + Thioredoxin <=> Hydrogen sulfide + Pyruvate + Thioredoxin disulfide (R03105, EC 2.8.1.2). Catalysed by thiosulfate/3-mercaptopyruvate sulfurtransferase: MST1 (100301939), MST2 (100301940).
* D-Cysteine <=> Pyruvate. D-Cysteine + H2O <=> Hydrogen sulfide + Ammonia + Pyruvate (R01874, EC 4.4.1.15). Catalysed by D-cysteine desulfhydrase: 100191113, 101256906.
* 3-Sulfinylpyruvate <=> 3-Sulfino-L-alanine. 3-Sulfino-L-alanine + 2-Oxoglutarate <=> 3-Sulfinylpyruvate + L-Glutamate (R02619, EC 2.6.1.1). Catalysed by aspartate aminotransferase, chloroplastic: 101261642; aspartate aminotransferase, cytoplasmic: 101244012, 101260072; aspartate aminotransferase, mitochondrial: 101244094, 101264873.
* L-Cysteine + [Enzyme]-cysteine <=> [Enzyme]-S-sulfanylcysteine. [Enzyme]-cysteine + L-Cysteine <=> [Enzyme]-S-sulfanylcysteine + L-Alanine (R07460, EC 2.8.1.7). Catalysed by cysteine desulfurase: 101247277.
* 3-Sulfino-L-alanine <=> Hypotaurine. 3-Sulfino-L-alanine <=> Hypotaurine + CO2 (R02466, EC 4.1.1.15). Catalysed by glutamate decarboxylase: GAD2, GAD3, 101251185, 101259235, 544313.
* Taurine <=> L-Cysteate. L-Cysteate <=> Taurine + CO2 (R01682, EC 4.1.1.15). Catalysed by glutamate decarboxylase: GAD2, GAD3, 101251185, 101259235, 544313.
* Hypotaurine <=> Taurine. Hypotaurine + NADPH + H+ + Oxygen <=> Taurine + NADP+ + H2O (R12959, EC 1.8.1.-). Catalysed by dimethylaniline monooxygenase (N-oxide forming) / hypotaurine monooxygenase: 101254042, 101254343, 101254646, 101257385, 101258974.
* Mercaptopyruvate <=> L-Cysteine. L-Cysteine + 2-Oxoglutarate <=> Mercaptopyruvate + Glutamate (R00896, EC 2.6.1.1). Catalysed by aspartate aminotransferase, chloroplastic: 101261642; aspartate aminotransferase, cytoplasmic: 101244012, 101260072; aspartate aminotransferase, mitochondrial: 101244094, 101264873.
* Phosphoenolpyruvate <=> Pyruvate. Nucleoside triphosphate + Pyruvate <=> NDP + Phosphoenolpyruvate (R02320, EC 2.7.1.40). Catalysed by pyruvate kinase: 101248036, 101250010, 101256147, 101257775, 101259587, 101261160, 101262183, 101263236, 101265599, 101265671.
* Oxaloacetate <=> L-Aspartate. L-Aspartate + H2O + Oxygen <=> Oxaloacetate + Ammonia + Hydrogen peroxide (R00357, EC 1.4.3.16). Catalysed by L-aspartate oxidase: 101264098, 101265272.
* Glyoxylate <=> Glycolate. Glycolate + NAD+ <=> Glyoxylate + NADH + H+ (R00717, EC 1.1.1.29). Catalysed by glycerate dehydrogenase: 100191110.
* 2-Oxoglutarate <=> Succinyl-CoA. 2-Oxoglutarate + CoA + NAD+ <=> Succinyl-CoA + CO2 + NADH + H+ (R08549, EC 1.2.1.105). Catalysed by 2-oxoglutarate dehydrogenase E1 component: 101259749, 101264112; dihydrolipoyl dehydrogenase: 101245293, 101245444, 101246429, 544237; 2-oxoglutarate dehydrogenase E2 component (dihydrolipoamide succinyltransferase): alpha-kGDH, 101268590.
* trans,trans-Farnesyl diphosphate <=> Squalene. 2 trans,trans-Farnesyl diphosphate + NADPH + H+ <=> Squalene + 2 Diphosphate + NADP+ (R06223, EC 2.5.1.21). Catalysed by farnesyl-diphosphate farnesyltransferase: SQS1, SQS4, SQS2.
* trans,trans-Farnesyl diphosphate <=> Nerolidol. trans,trans-Farnesyl diphosphate + H2O <=> Nerolidol + Diphosphate (R08374, EC 4.2.3.48). Catalysed by (3S,6E)-nerolidol synthase: TPS37 (101244812), TPS39 (101245403).
* Lanosterol <=> 4,4-Dimethyl-5alpha-cholesta-8,14,24-trien-3beta-ol. Lanosterol + 6 Reduced ferredoxin + 6 H+ + 3 Oxygen <=> 4,4-Dimethyl-5alpha-cholesta-8,14,24-trien-3beta-ol + Formate + 6 Oxidized ferredoxin + 4 H2O (R12323, EC 1.14.15.36). Catalysed by sterol 14alpha-demethylase: CYP51.
* Zymosterol <=> 5alpha-Cholesta-7,24-dien-3beta-ol (R04804, EC 5.3.3.5). Catalysed by cholestenol Delta-isomerase: HYD1.
* Desmosterol <=> Cholesterol. Cholesterol + NADP+ <=> Desmosterol + H+ + NADPH (R01457, EC 1.3.1.72). Catalysed by Delta24-sterol reductase: SSR2, SlSSR1.
* 7-Dehydrodesmosterol <=> 7-Dehydrocholesterol. 7-Dehydrodesmosterol + NADPH + H+ <=> 7-Dehydrocholesterol + NADP+ (R07507, EC 1.3.1.72). Catalysed by Delta24-sterol reductase: SSR2, SlSSR1.
* Lathosterol <=> 5alpha-Cholesta-7,24-dien-3beta-ol. Lathosterol + NADP+ <=> 5alpha-Cholesta-7,24-dien-3beta-ol + NADPH + H+ (R05703, EC 1.3.1.72). Catalysed by Delta24-sterol reductase: SSR2, SlSSR1.
* 2-Methylpropanoyl-CoA <=> 2-Methylprop-2-enoyl-CoA. 2-Methylpropanoyl-CoA + Acceptor <=> 2-Methylprop-2-enoyl-CoA + Reduced acceptor (R02661, EC 1.3.8.7). Catalysed by acyl-CoA dehydrogenase: 101261954, 101267526.
* 2-Methylprop-2-enoyl-CoA <=> (S)-3-Hydroxyisobutyryl-CoA. 2-Methylprop-2-enoyl-CoA + H2O <=> (S)-3-Hydroxyisobutyryl-CoA (R04224, EC 4.2.1.17). Catalysed by enoyl-CoA hydratase: 101263745.
* (S)-3-Hydroxyisobutyryl-CoA <=> (S)-3-Hydroxyisobutyrate. (S)-3-Hydroxyisobutyryl-CoA + H2O <=> CoA + (S)-3-Hydroxyisobutyrate (R05064, EC 3.1.2.4). Catalysed by 3-hydroxyisobutyryl-CoA hydrolase: 101244204, 101244504, 101248347, 101250233, 101250524, 101251091, 101252928, 101253126, 101255335, 101256187, 101258741, 101263879, 101265771, 101267525, 138337104, 138337235, 138337267, 138337537.
* (S)-3-Hydroxyisobutyrate <=> (S)-Methylmalonate semialdehyde. (S)-3-Hydroxyisobutyrate + NAD+ <=> (S)-Methylmalonate semialdehyde + NADH + H+ (R05066, EC 1.1.1.31). Catalysed by 3-hydroxyisobutyrate dehydrogenase: 101245206, 101263543; 3-hydroxyisobutyrate/3-hydroxypropionate dehydrogenase: 101265687.
* (S)-Methylmalonate semialdehyde <=> Propanoyl-CoA. (S)-Methylmalonate semialdehyde + CoA + NAD+ <=> Propanoyl-CoA + CO2 + NADH + H+ (R00935, EC 1.2.1.27). Catalysed by malonate-semialdehyde dehydrogenase (acetylating) / methylmalonate-semialdehyde dehydrogenase: ALDH6B2.
* (S)-Methylmalonate semialdehyde <=> Methylmalonate. (S)-Methylmalonate semialdehyde + NAD+ + H2O <=> Methylmalonate + NADH + H+ (R03869, EC 1.2.1.3). Catalysed by aldehyde dehydrogenase (NAD+): 101247085, ALDH2B7a, 101250474, ADH2B7d, 101257095, ALD3H1, ADH3F1a, 104645747, 112940646; aldehyde dehydrogenase family 7 member A1: 101252968.
* 2-Methylpropanoyl-CoA <=> [Dihydrolipoyllysine-residue (2-methylpropanoyl)transferase] S-(2-methylpropanoyl)dihydrolipoyllysine. 2-Methylpropanoyl-CoA + Enzyme N6-(dihydrolipoyl)lysine <=> CoA + [Dihydrolipoyllysine-residue (2-methylpropanoyl)transferase] S-(2-methylpropanoyl)dihydrolipoyllysine (R02662, EC 2.3.1.168). Catalysed by 2-oxoisovalerate dehydrogenase E2 component (dihydrolipoyl transacylase): 101258692.
* (6E)-8-Methylnon-6-enoyl-CoA + Vanillylamine <=> Capsaicin. (6E)-8-Methylnon-6-enoyl-CoA + Vanillylamine <=> Capsaicin + CoA (R12626, EC 2.3.2.35). Catalysed by capsaicin synthase: 101255552, 101255851, 101256149.
* (9Z,12Z,15Z)-Octadecatrienoic acid <=> Phosphatidylcholine. Phosphatidylcholine + H2O <=> 1-Acyl-sn-glycero-3-phosphocholine + (9Z,12Z,15Z)-Octadecatrienoic acid (R07859, EC 3.1.1.4). Catalysed by secretory phospholipase A2: 101252788; TAG lipase / steryl ester hydrolase / phospholipase A2 / LPA acyltransferase: 101255254, 101263951.
* Phosphatidylcholine <=> Phosphatidate. Phosphatidylcholine + H2O <=> Phosphatidate + Choline (R01310, EC 3.1.4.4). Catalysed by phospholipase D1/2: 101244067, 101245304, 101246303, 101248969, 101249590, 101253987, 101256058, TPLD (101257989), 101260675, 101264185, 101264680, 101265364, PLDa1 (543819), PLDb2 (543821), PLDb1 (544181), PLDa2 (544251); phospholipase D3/4: 101264238.
* (9Z,12Z,15Z)-Octadecatrienoic acid <=> Phosphatidylcholine. Phosphatidylcholine + H2O <=> 2-Acyl-sn-glycero-3-phosphocholine + (9Z,12Z,15Z)-Octadecatrienoic acid (R07860, EC 3.1.1.32). Catalysed by phospholipase A1: 101243895, 101244190, 101249029, 101256040; phospholipase A1: 101248256, 544234.
* Phenylpyruvate <=> 2-Hydroxyphenylacetate. Phenylpyruvate + Oxygen <=> 2-Hydroxyphenylacetate + CO2 (R01372, EC 1.13.11.27). Catalysed by 4-hydroxyphenylpyruvate dioxygenase: 101245475, 101257377.
* Phenylpyruvate <=> 2-Hydroxy-3-phenylpropenoate (R01378, EC 5.3.2.1). Catalysed by phenylpyruvate tautomerase: 101253800, 101255350.
* 2-Phenylacetamide <=> Phenylacetic acid. 2-Phenylacetamide + H2O <=> Phenylacetic acid + Ammonia (R02540, EC 3.5.1.4). Catalysed by amidase: 101255659, 101257218, 104644402, 109119323.
* 3-Fumarylpyruvate <=> Fumarate + Pyruvate. 3-Fumarylpyruvate + H2O <=> Fumarate + Pyruvate (R01085, EC 3.7.1.5). Catalysed by acylpyruvate hydrolase: 101258990.
